# Phenylalanine, tyrosine and tryptophan biosynthesis - Methanobacterium sp. ACI-7
KEGG pathway meac00400
Organism: Methanobacterium sp. ACI-7 (Prokaryotes > Archaea > Methanobacteriota > Methanobacterium)
The steps and any description are KEGG's general ones. This genome's genes are matched to them by orthology.
Only part of this genome's gene assignments is listed here.
Class: Metabolism > Amino acid metabolism

Reactions:
* Phenylpyruvate <=> L-Phenylalanine. L-Phenylalanine + 2-Oxoglutarate <=> Phenylpyruvate + L-Glutamate (R00694, EC 2.6.1.9). Catalysed by histidinol-phosphate aminotransferase: hisC (ACBM69_00815).
* 3-(4-Hydroxyphenyl)pyruvate <=> L-Tyrosine. L-Tyrosine + 2-Oxoglutarate <=> 3-(4-Hydroxyphenyl)pyruvate + L-Glutamate (R00734, EC 2.6.1.9). Catalysed by histidinol-phosphate aminotransferase: hisC.
